molybdenum cofactor biosynthesis in an organism or community that the file does not name
Subsystem of Oscillatoria-nigro-viridis (paromita98/RECONSTRUCTION-OF-GENOME-SCALE-METABOLIC-MODEL), a genome-scale metabolic model of an organism or community that the file does not name. It holds 3 reactions and 16 genes.

1. ATP phosphohydrolase (protein-secreting), EC 7.1.2.2, 3.6.3.14
   H2O + ATP → Phosphate + H+ + ADP  (cytosol)
   Genes: (NC_019729_1_1818653_1817271 and NC_019729_1_2133507_2134922) or NC_019729_1_2067097_2065625 or NC_019729_1_3530914_3530168 or NC_019729_1_3712547_3711777 or NC_019729_1_4109895_4111391 or NC_019729_1_4946256_4947989 or NC_019729_1_5231534_5232694 or NC_019729_1_5794789_5793719
   KEGG R00086; MetaNetX MNXR96131

2. ABC-type manganese permease complex, EC 3.6.3.35, 3.A.1.15.-, 7.2.2.c
   H2O [cytosol] + ATP [cytosol] + Mn2+ [extracellular space] → Phosphate [cytosol] + H+ [cytosol] + ADP [cytosol] + Mn2+ [cytosol]
   Genes: NC_019729_1_1609033_1607975 or NC_019729_1_2350641_2353421 or NC_019729_1_2462628_2463827 or NC_019729_1_4845569_4846585 or NC_019729_1_546369_543775 or NC_019763_1_262039_260840

3. ATP phosphohydrolase (molybdate-importing), EC 3.6.3.29, 3.A.1.8.-
   H2O [cytosol] + ATP [cytosol] + Molybdate [extracellular space] → Phosphate [cytosol] + H+ [cytosol] + ADP [cytosol] + Molybdate [cytosol]
   Genes: NC_019729_1_6264004_6262871
   MetaNetX MNXR101689